Amino sugar and nucleotide sugar metabolism in Mycobacterium tuberculosis (strain KZN 1435 / MDR)
Subsystem of Path2Models BMID000000140450, a genome-scale metabolic model of Mycobacterium tuberculosis (strain KZN 1435 / MDR). It holds 28 reactions and 48 genes.
The model assigns no subsystems; reactions are grouped by the KEGG pathway of their KEGG reaction, so a group may be only a fragment of its pathway. Arrows are two-way because the pipeline did not curate directions.

1. GDP-L-fucose:NADP+ 4-oxidoreductase (3,5-epimerizing) (MNXR2597_i), EC 1.1.1.271
   H(+) + GDP-4-dehydro-6-deoxy-alpha-D-mannose(2-) + NADPH <=> GDP-beta-L-fucose(2-) + NADP(+)  (intracellular)
   Genes: TBMG_02464
   KEGG R05692

2. UDP-N-acetylmuramate:NADP+ oxidoreductase (MNXR55988_i), EC 1.1.1.158
   H(+) + UDP-N-acetyl-3-O-(1-carboxylatovinyl)-alpha-D-glucosamine + NADPH <=> NADP(+) + UDP-N-acetyl-alpha-D-muramate  (intracellular)
   Genes: TBMG_00485 or MetaCyc_GH8E_499_MONOMER
   KEGG R03192

3. UDP-N-acetylmuramate:NADP+ oxidoreductase (MNXR56251_i), EC 1.1.1.158
   H(+) + NADH(2-) + UDP-N-acetyl-3-O-(1-carboxylatovinyl)-alpha-D-glucosamine <=> UDP-N-acetyl-alpha-D-muramate + NAD(+)  (intracellular)
   Genes: TBMG_00485
   KEGG R03191

4. UDP-glucose:NAD+ 6-oxidoreductase (MNXR24865_i), EC 1.1.1.22
   H2O + UDP-D-glucose(2-) + 2 NAD(+) <=> 3 H(+) + 2 NADH(2-) + UDP-alpha-D-glucuronate(3-)  (intracellular)
   Genes: TBMG_00326 or MetaCyc_GH8E_337_MONOMER
   KEGG R00286

5. GDP-mannose 4,6-hydro-lyase (GDP-4-dehydro-6-deoxy-D-mannose-forming) (MNXR2783_i), EC 4.2.1.47
   H2O + GDP-4-dehydro-6-deoxy-alpha-D-mannose(2-) <=> GDP-alpha-D-mannose  (intracellular)
   Genes: TBMG_00113 or TBMG_02465 or MetaCyc_GH8E_2549_MONOMER
   KEGG R00888

6. GTP:alpha-D-mannose-1-phosphate guanylyltransferase (MNXR3412_i), EC 2.7.7.13
   H(+) + GTP + alpha-D-mannose 1-phosphate(2-) <=> diphosphate(3-) + GDP-alpha-D-mannose  (intracellular)
   Genes: TBMG_03312
   KEGG R00885

7. GDP:D-mannose-1-phosphate guanylyltransferase (MNXR55693_i), EC 2.7.7.22
   H(+) + GDP-alpha-D-mannose + phosphate <=> H(+) + GDP(2-) + alpha-D-mannose 1-phosphate(2-)  (intracellular)
   Genes: TBMG_03312
   KEGG R00883

8. D-mannose 6-phosphate 1,6-phosphomutase (MNXR4351_i), EC 5.4.2.8
   alpha-D-mannose 1-phosphate(2-) <=> D-mannopyranose 6-phosphate(2-)  (intracellular)
   Genes: TBMG_03305 or TBMG_03356 or MetaCyc_GH8E_3425_MONOMER or MetaCyc_GH8E_3477_MONOMER
   KEGG R01818

9. D-mannose-6-phosphate aldose-ketose-isomerase (MNXR35641_i), EC 5.3.1.8
   beta-D-fructofuranose 6-phosphate(2-) <=> D-mannopyranose 6-phosphate(2-)  (intracellular)
   Genes: TBMG_03303 or MetaCyc_GH8E_3423_MONOMER
   KEGG R00772, R01819

10. UTP:alpha-D-glucose-1-phosphate uridylyltransferase (MNXR37123_i), EC 2.7.7.9
   H(+) + diphosphate(3-) + UDP-D-glucose(2-) <=> H(+) + UTP (3-) + alpha-D-glucose 1-phosphate(2-)  (intracellular)
   Genes: TBMG_02996 or MetaCyc_GH8E_3103_MONOMER
   KEGG R00289

11. alpha-D-Glucose 1-phosphate 1,6-phosphomutase (MNXR34277_i), EC 5.4.2.10, 5.4.2.2, 5.4.2.5, 5.4.2.6, 5.4.2.8
   alpha-D-glucose 6-phosphate(2-) <=> alpha-D-glucose 1-phosphate(2-)  (intracellular)
   Genes: TBMG_00899 or MetaCyc_GH8E_930_MONOMER or MetaCyc_GH8E_3425_MONOMER
   KEGG R00959

12. UDP-glucose:alpha-D-galactose-1-phosphate uridylyltransferase (MNXR56013_i), EC 2.7.7.12
   alpha-D-galactose 1-phosphate(2-) + UDP-D-glucose(2-) <=> alpha-D-glucose 1-phosphate(2-) + UDP-alpha-D-galactose  (intracellular)
   Genes: TBMG_00627 or TBMG_00628
   KEGG R00955

13. ATP:alpha-D-glucose-1-phosphate adenylyltransferase (MNXR33815_i), EC 2.7.7.27
   H(+) + ATP + alpha-D-glucose 1-phosphate(2-) <=> diphosphate(3-) + ADP-D-glucose  (intracellular)
   Genes: TBMG_02769 or MetaCyc_GH8E_2864_MONOMER
   KEGG R00948

14. UTP:N-acetyl-alpha-D-glucosamine-1-phosphate uridylyltransferase (MNXR5200_i), EC 2.7.7.23
   H(+) + diphosphate(3-) + UDP-N-acetyl-alpha-D-glucosamine(2-) <=> H(+) + UTP (3-) + N-acetyl-alpha-D-glucosamine 1-phosphate(2-)  (intracellular)
   Genes: TBMG_02969 or MetaCyc_GH8E_3075_MONOMER
   KEGG R00416

15. Acetyl-CoA:D-glucosamine-1-phosphate N-acetyltransferase (MNXR2417_i), EC 2.3.1.157
   H(+) + CoA + N-acetyl-alpha-D-glucosamine 1-phosphate(2-) <=> acetyl-CoA(4-) + alpha-D-glucosamine 1-phosphate(1-)  (intracellular)
   Genes: TBMG_02969 or MetaCyc_GH8E_3075_MONOMER
   KEGG R05332

16. acetyl-CoA:D-glucosamine-6-phosphate N-acetyltransferase (MNXR375_i), EC 2.3.1.4
   H(+) + CoA + N-acetyl-D-glucosamine 6-phosphate <=> acetyl-CoA(4-) + 2-ammonio-2-deoxy-D-glucopyranose 6-phosphate(1-)  (intracellular)
   Genes: TBMG_03381
   KEGG R02058

17. L-glutamine:D-fructose-6-phosphate isomerase (deaminating) (MNXR37162_i), EC 2.6.1.16
   L-glutamine zwitterion + beta-D-fructofuranose 6-phosphate(2-) <=> 2-ammonio-2-deoxy-D-glucopyranose 6-phosphate(1-) + L-glutamate  (intracellular)
   Genes: TBMG_03484 or TBMG_02831 or MetaCyc_GH8E_3607_MONOMER
   KEGG R00768

18. N-Acetyl-D-glucosamine-6-phosphate amidohydrolase (MNXR542_i), EC 3.5.1.25
   H2O + N-acetyl-D-glucosamine 6-phosphate <=> acetate + 2-ammonio-2-deoxy-D-glucopyranose 6-phosphate(1-)  (intracellular)
   Genes: TBMG_03381 or MetaCyc_GH8E_3503_MONOMER
   KEGG R02059

19. D-Glucosamine 1-phosphate 1,6-phosphomutase (MNXR4183_i), EC 5.4.2.10, 5.4.2.2
   alpha-D-glucosamine 1-phosphate(1-) <=> 2-ammonio-2-deoxy-D-glucopyranose 6-phosphate(1-)  (intracellular)
   Genes: TBMG_03489 or MetaCyc_GH8E_3612_MONOMER
   KEGG R02060

20. D-glucosamine-6-phosphate aminohydrolase (ketol isomerizing) (MNXR37125_i), EC 3.5.99.6
   H2O + 2-ammonio-2-deoxy-D-glucopyranose 6-phosphate(1-) <=> NH4(+) + beta-D-fructofuranose 6-phosphate(2-)  (intracellular)
   Genes: TBMG_02831 or TBMG_03484 or MetaCyc_GH8E_2622_MONOMER
   KEGG R00765

21. alpha-D-Glucose 6-phosphate ketol-isomerase (MNXR35757_i), EC 5.3.1.9
   beta-D-fructofuranose 6-phosphate(2-) <=> alpha-D-glucose 6-phosphate(2-)  (intracellular)
   Genes: TBMG_03043 or MetaCyc_GH8E_3152_MONOMER
   KEGG R02740

22. ATP:alpha-D-glucose 6-phosphotransferase (MNXR14890_i), EC 2.7.1.1, 2.7.1.2
   H(+) + alpha-D-glucose 6-phosphate(2-) + ADP <=> ATP + alpha-D-glucose  (intracellular)
   Genes: TBMG_00661 or TBMG_01271
   KEGG R01786

23. Polyphosphate:D-glucose 6-phosphotransferase (MNXR14977_i), EC 2.7.1.63
   an oligophosphate + alpha-D-glucose <=> an oligophosphate + alpha-D-glucose 6-phosphate(2-)  (intracellular)
   Genes: TBMG_01271 or TBMG_00661
   KEGG R02189

24. UTP:alpha-D-galactose-1-phosphate uridylyltransferase (MNXR55540_i), EC 2.7.7.10
   H(+) + diphosphate(3-) + UDP-alpha-D-galactose <=> H(+) + UTP (3-) + alpha-D-galactose 1-phosphate(2-)  (intracellular)
   Genes: TBMG_00627 or TBMG_00628
   KEGG R00502

25. ATP:D-galactose 1-phosphotransferase (MNXR32659_i), EC 2.7.1.6
   H(+) + alpha-D-galactose 1-phosphate(2-) + ADP <=> ATP + D-galactopyranose  (intracellular)
   Genes: TBMG_00629
   KEGG R01092

26. UDP-glucose 4-epimerase (MNXR55998_i), EC 5.1.3.2
   UDP-D-glucose(2-) <=> UDP-alpha-D-galactose  (intracellular)
   Genes: TBMG_00508 or TBMG_00542 or TBMG_03671 or MetaCyc_GH8E_522_MONOMER or MetaCyc_GH8E_557_MONOMER or MetaCyc_GH8E_847_MONOMER or MetaCyc_GH8E_3798_MONOMER
   KEGG R00291

27. Phosphoenolpyruvate:UDP-N-acetyl-D-glucosamine 1-carboxyvinyl-transferase (MNXR55980_i), EC 2.5.1.7
   UDP-N-acetyl-alpha-D-glucosamine(2-) + phosphoenolpyruvate <=> UDP-N-acetyl-3-O-(1-carboxylatovinyl)-alpha-D-glucosamine + phosphate  (intracellular)
   Genes: TBMG_02665 or MetaCyc_GH8E_2759_MONOMER
   KEGG R00660

28. chitobiose N-acetylglucosaminohydrolase (MNXR5635_i), EC 3.2.1.52
   N,N'-diacetylchitobiose + H2O <=> 2 N-acetyl-D-glucosamine  (intracellular)
   Genes: TBMG_00239
   KEGG R00022, R06141